One subsystem of 868 (emmaatlls/git_repository_emma), a genome-scale metabolic model of an organism or community that the file does not name: 213 reactions and 181 genes (part 2 of 2).
The model file names no subsystems; reactions are grouped by the subsystem or pathway that their identifiers have in BiGG, VMH, KEGG or MetaCyc, so a group may be only a fragment of its pathway.

111. Phosphatidate transport via ABC system (n-C12:0, periplasm)
   ATP [cytosol] + H2O [cytosol] + 1,2-didodecanoyl-sn-glycerol 3-phosphate [cytosol] → ADP [cytosol] + H+ [cytosol] + 1,2-didodecanoyl-sn-glycerol 3-phosphate [periplasm] + Phosphate [cytosol]
   Genes: NCJNGA_01567 or NCJNGA_02406
   MetaNetX MNXR102304

112. Phosphatidate transport via ABC system (n-C14:0, periplasm)
   ATP [cytosol] + H2O [cytosol] + 1,2-ditetradecanoyl-sn-glycerol 3-phosphate [cytosol] → ADP [cytosol] + H+ [cytosol] + 1,2-ditetradecanoyl-sn-glycerol 3-phosphate [periplasm] + Phosphate [cytosol]
   Genes: NCJNGA_01567 or NCJNGA_02406
   MetaNetX MNXR102305

113. Phosphatidate transport via ABC system (n-C14:1, periplasm)
   ATP [cytosol] + H2O [cytosol] + 1,2-ditetradec-7-enoyl-sn-glycerol 3-phosphate [cytosol] → ADP [cytosol] + H+ [cytosol] + 1,2-ditetradec-7-enoyl-sn-glycerol 3-phosphate [periplasm] + Phosphate [cytosol]
   Genes: NCJNGA_01567 or NCJNGA_02406
   MetaNetX MNXR102306

114. Phosphatidate transport via ABC system (n-C16:0, periplasm)
   ATP [cytosol] + H2O [cytosol] + 1,2-dihexadecanoyl-sn-glycerol 3-phosphate [cytosol] → ADP [cytosol] + H+ [cytosol] + 1,2-dihexadecanoyl-sn-glycerol 3-phosphate [periplasm] + Phosphate [cytosol]
   Genes: NCJNGA_01567 or NCJNGA_02406
   MetaNetX MNXR102307

115. Phosphatidate transport via ABC system (n-C16:1, periplasm)
   ATP [cytosol] + H2O [cytosol] + 1,2-dihexadec-9-enoyl-sn-glycerol 3-phosphate [cytosol] → ADP [cytosol] + H+ [cytosol] + 1,2-dihexadec-9-enoyl-sn-glycerol 3-phosphate [periplasm] + Phosphate [cytosol]
   Genes: NCJNGA_01567 or NCJNGA_02406
   MetaNetX MNXR102308

116. Phosphatidate transport via ABC system (n-C18:0, periplasm)
   ATP [cytosol] + H2O [cytosol] + 1,2-dioctadecanoyl-sn-glycerol 3-phosphate [cytosol] → ADP [cytosol] + H+ [cytosol] + 1,2-dioctadecanoyl-sn-glycerol 3-phosphate [periplasm] + Phosphate [cytosol]
   Genes: NCJNGA_01567 or NCJNGA_02406
   MetaNetX MNXR102309

117. Phosphatidate transport via ABC system (n-C18:1, periplasm)
   ATP [cytosol] + H2O [cytosol] + 1,2-dioctadec-11-enoyl-sn-glycerol 3-phosphate [cytosol] → ADP [cytosol] + H+ [cytosol] + 1,2-dioctadec-11-enoyl-sn-glycerol 3-phosphate [periplasm] + Phosphate [cytosol]
   Genes: NCJNGA_01567 or NCJNGA_02406
   MetaNetX MNXR102310

118. Phosphatidylethanolamine transport via ABC system (n-C12:0, periplasm)
   ATP [cytosol] + H2O [cytosol] + Phosphatidylethanolamine (didodecanoyl, n-C12:0) [cytosol] → ADP [cytosol] + H+ [cytosol] + Phosphatidylethanolamine (didodecanoyl, n-C12:0) [periplasm] + Phosphate [cytosol]
   Genes: NCJNGA_01567 or NCJNGA_02406
   MetaNetX MNXR102441

119. Phosphatidylethanolamine transport via ABC system (n-C14:0, periplasm)
   ATP [cytosol] + H2O [cytosol] + Phosphatidylethanolamine (ditetradecanoyl, n-C14:0) [cytosol] → ADP [cytosol] + H+ [cytosol] + Phosphatidylethanolamine (ditetradecanoyl, n-C14:0) [periplasm] + Phosphate [cytosol]
   Genes: NCJNGA_01567 or NCJNGA_02406
   MetaNetX MNXR102442

120. Phosphatidylethanolamine transport via ABC system (n-C14:1, periplasm)
   ATP [cytosol] + H2O [cytosol] + Phosphatidylethanolamine (ditetradec-7-enoyl, n-C14:1) [cytosol] → ADP [cytosol] + H+ [cytosol] + Phosphatidylethanolamine (ditetradec-7-enoyl, n-C14:1) [periplasm] + Phosphate [cytosol]
   Genes: NCJNGA_01567 or NCJNGA_02406
   MetaNetX MNXR102443

121. Phosphatidylethanolamine transport via ABC system (n-C16:0, periplasm)
   ATP [cytosol] + H2O [cytosol] + Phosphatidylethanolamine (dihexadecanoyl, n-C16:0) [cytosol] → ADP [cytosol] + H+ [cytosol] + Phosphatidylethanolamine (dihexadecanoyl, n-C16:0) [periplasm] + Phosphate [cytosol]
   Genes: NCJNGA_01567 or NCJNGA_02406
   MetaNetX MNXR102444

122. Phosphatidylethanolamine transport via ABC system (n-C16:1, periplasm)
   ATP [cytosol] + H2O [cytosol] + Phosphatidylethanolamine (dihexadec-9enoyl, n-C16:1) [cytosol] → ADP [cytosol] + H+ [cytosol] + Phosphatidylethanolamine (dihexadec-9enoyl, n-C16:1) [periplasm] + Phosphate [cytosol]
   Genes: NCJNGA_01567 or NCJNGA_02406
   MetaNetX MNXR102445

123. Phosphatidylethanolamine transport via ABC system (n-C18:0, periplasm)
   ATP [cytosol] + H2O [cytosol] + Phosphatidylethanolamine (dioctadecanoyl, n-C18:0) [cytosol] → ADP [cytosol] + H+ [cytosol] + Phosphatidylethanolamine (dioctadecanoyl, n-C18:0) [periplasm] + Phosphate [cytosol]
   Genes: NCJNGA_01567 or NCJNGA_02406
   MetaNetX MNXR102450

124. Phosphatidylethanolamine transport via ABC system (n-C18:1, periplasm)
   ATP [cytosol] + H2O [cytosol] + Phosphatidylethanolamine (dioctadec-11-enoyl, n-C18:1) [cytosol] → ADP [cytosol] + H+ [cytosol] + Phosphatidylethanolamine (dioctadec-11-enoyl, n-C18:1) [periplasm] + Phosphate [cytosol]
   Genes: NCJNGA_01567 or NCJNGA_02406
   MetaNetX MNXR102459

125. Phosphatidylglycerol transport via ABC system (n-C12:0, periplasm)
   ATP [cytosol] + H2O [cytosol] + Phosphatidylglycerol (didodecanoyl, n-C12:0) [cytosol] → ADP [cytosol] + H+ [cytosol] + Phosphatidylglycerol (didodecanoyl, n-C12:0) [periplasm] + Phosphate [cytosol]
   Genes: NCJNGA_01567 or NCJNGA_02406
   MetaNetX MNXR102516

126. Phosphatidylglycerol transport via ABC system (n-C14:0, periplasm)
   ATP [cytosol] + H2O [cytosol] + Phosphatidylglycerol (ditetradecanoyl, n-C14:0) [cytosol] → ADP [cytosol] + H+ [cytosol] + Phosphatidylglycerol (ditetradecanoyl, n-C14:0) [periplasm] + Phosphate [cytosol]
   Genes: NCJNGA_01567 or NCJNGA_02406
   MetaNetX MNXR102517

127. Phosphatidylglycerol transport via ABC system (n-C14:1, periplasm)
   ATP [cytosol] + H2O [cytosol] + Phosphatidylglycerol (ditetradec-7-enoyl, n-C14:1) [cytosol] → ADP [cytosol] + H+ [cytosol] + Phosphatidylglycerol (ditetradec-7-enoyl, n-C14:1) [periplasm] + Phosphate [cytosol]
   Genes: NCJNGA_01567 or NCJNGA_02406
   MetaNetX MNXR102518

128. Phosphatidylglycerol transport via ABC system (n-C16:0, periplasm)
   ATP [cytosol] + H2O [cytosol] + Phosphatidylglycerol (dihexadecanoyl, n-C16:0) [cytosol] → ADP [cytosol] + H+ [cytosol] + Phosphatidylglycerol (dihexadecanoyl, n-C16:0) [periplasm] + Phosphate [cytosol]
   Genes: NCJNGA_01567 or NCJNGA_02406
   MetaNetX MNXR102519

129. Phosphatidylglycerol transport via ABC system (n-C16:1, periplasm)
   ATP [cytosol] + H2O [cytosol] + Phosphatidylglycerol (dihexadec-9-enoyl, n-C16:1) [cytosol] → ADP [cytosol] + H+ [cytosol] + Phosphatidylglycerol (dihexadec-9-enoyl, n-C16:1) [periplasm] + Phosphate [cytosol]
   Genes: NCJNGA_01567 or NCJNGA_02406
   MetaNetX MNXR102520

130. Phosphatidylglycerol transport via ABC system (n-C18:0, periplasm)
   ATP [cytosol] + H2O [cytosol] + Phosphatidylglycerol (dioctadecanoyl, n-C18:0) [cytosol] → ADP [cytosol] + H+ [cytosol] + Phosphatidylglycerol (dioctadecanoyl, n-C18:0) [periplasm] + Phosphate [cytosol]
   Genes: NCJNGA_01567 or NCJNGA_02406
   MetaNetX MNXR102521

131. Phosphatidylglycerol transport via ABC system (n-C18:1, periplasm)
   ATP [cytosol] + H2O [cytosol] + Phosphatidylglycerol (dioctadec-11-enoyl, n-C18:1) [cytosol] → ADP [cytosol] + H+ [cytosol] + Phosphatidylglycerol (dioctadec-11-enoyl, n-C18:1) [periplasm] + Phosphate [cytosol]
   Genes: NCJNGA_01567 or NCJNGA_02406
   MetaNetX MNXR102524

132. Phosphatidylglycerophosphate transport via ABC system (n-C12:0, periplasm)
   ATP [cytosol] + H2O [cytosol] + Phosphatidylglycerophosphate (didodecanoyl, n-C12:0) [cytosol] → ADP [cytosol] + H+ [cytosol] + Phosphatidylglycerophosphate (didodecanoyl, n-C12:0) [periplasm] + Phosphate [cytosol]
   Genes: NCJNGA_01567 or NCJNGA_02406
   MetaNetX MNXR102550

133. Phosphatidylglycerophosphate transport via ABC system (n-C14:0, periplasm)
   ATP [cytosol] + H2O [cytosol] + Phosphatidylglycerophosphate (ditetradecanoyl, n-C14:0) [cytosol] → ADP [cytosol] + H+ [cytosol] + Phosphatidylglycerophosphate (ditetradecanoyl, n-C14:0) [periplasm] + Phosphate [cytosol]
   Genes: NCJNGA_01567 or NCJNGA_02406
   MetaNetX MNXR102551

134. Phosphatidylglycerophosphate transport via ABC system (n-C14:1, periplasm)
   ATP [cytosol] + H2O [cytosol] + Phosphatidylglycerophosphate (ditetradec-7-enoyl, n-C14:1) [cytosol] → ADP [cytosol] + H+ [cytosol] + Phosphatidylglycerophosphate (ditetradec-7-enoyl, n-C14:1) [periplasm] + Phosphate [cytosol]
   Genes: NCJNGA_01567 or NCJNGA_02406
   MetaNetX MNXR102552

135. Phosphatidylglycerophosphate transport via ABC system (n-C16:0, periplasm)
   ATP [cytosol] + H2O [cytosol] + Phosphatidylglycerophosphate (dihexadecanoyl, n-C16:0) [cytosol] → ADP [cytosol] + H+ [cytosol] + Phosphatidylglycerophosphate (dihexadecanoyl, n-C16:0) [periplasm] + Phosphate [cytosol]
   Genes: NCJNGA_01567 or NCJNGA_02406
   MetaNetX MNXR102553

136. Phosphatidylglycerophosphate transport via ABC system (n-C16:1, periplasm)
   ATP [cytosol] + H2O [cytosol] + Phosphatidylglycerophosphate (dihexadec-9-enoyl, n-C16:1) [cytosol] → ADP [cytosol] + H+ [cytosol] + Phosphatidylglycerophosphate (dihexadec-9-enoyl, n-C16:1) [periplasm] + Phosphate [cytosol]
   Genes: NCJNGA_01567 or NCJNGA_02406
   MetaNetX MNXR102554

137. Phosphatidylglycerophosphate transport via ABC system (n-C18:0, periplasm)
   ATP [cytosol] + H2O [cytosol] + Phosphatidylglycerophosphate (dioctadecanoyl, n-C18:0) [cytosol] → ADP [cytosol] + H+ [cytosol] + Phosphatidylglycerophosphate (dioctadecanoyl, n-C18:0) [periplasm] + Phosphate [cytosol]
   Genes: NCJNGA_01567 or NCJNGA_02406
   MetaNetX MNXR102555

138. Phosphatidylglycerophosphate transport via ABC system (n-C18:1, periplasm)
   ATP [cytosol] + H2O [cytosol] + Phosphatidylglycerophosphate (dioctadec-11-enoyl, n-C18:1) [cytosol] → ADP [cytosol] + H+ [cytosol] + Phosphatidylglycerophosphate (dioctadec-11-enoyl, n-C18:1) [periplasm] + Phosphate [cytosol]
   Genes: NCJNGA_01567 or NCJNGA_02406
   MetaNetX MNXR102558

139. Phosphate transport in via three Na+ symporter (periplasm)
   3 Sodium [periplasm] + Phosphate [periplasm] → 3 Sodium [cytosol] + Phosphate [cytosol]
   Genes: NCJNGA_02810
   MetaNetX MNXR102874

140. Inorganic diphosphatase (one proton translocation) (periplasm), EC 3.6.1.1
   H2O [cytosol] + Diphosphate [cytosol] → H+ [periplasm] + 2 Phosphate [cytosol]
   Genes: NCJNGA_02189
   Rhea 24576, 24577; KEGG R00004; MetaNetX MNXR100808

141. H+/Propionate symporter (periplasm)
   H+ [periplasm] + Propionate (n-C3:0) [periplasm] → H+ [cytosol] + Propionate (n-C3:0) [cytosol]
   Genes: NCJNGA_02295
   MetaNetX MNXR103092

142. Na+/Propionate symporter (periplasm)
   Sodium [periplasm] + Propionate (n-C3:0) [periplasm] → Sodium [cytosol] + Propionate (n-C3:0) [cytosol]
   Genes: NCJNGA_02295
   MetaNetX MNXR103093

143. Propanol transport in via proton symport (periplasm)
   H+ [periplasm] + 1-Propanol [periplasm] → H+ [cytosol] + 1-Propanol [cytosol]
   MetaNetX MNXR103124

144. Pyrrolo quinoline quinone transport inner membrane
   Reduced pyrroloquinoline-quinone [cytosol] ⇌ Reduced pyrroloquinoline-quinone [periplasm]

145. Pyrrolo quinoline quinone transport inner membrane
   Pyrroloquinoline-quinone [cytosol] ⇌ Pyrroloquinoline-quinone [periplasm]

146. L-Prolinylglycine (Pro-Gly) transport via ABC system (periplasm)
   ATP [cytosol] + H2O [cytosol] + L-Prolinylglycine [periplasm] → ADP [cytosol] + H+ [cytosol] + Phosphate [cytosol] + L-Prolinylglycine [cytosol]
   Genes: (NCJNGA_00957 and NCJNGA_01704 and NCJNGA_01928 and NCJNGA_03201) or (NCJNGA_00957 and NCJNGA_01212 and NCJNGA_01703 and NCJNGA_01704 and NCJNGA_01926) or (NCJNGA_00957 and NCJNGA_01212 and NCJNGA_01704 and NCJNGA_01926 and NCJNGA_01928) or (NCJNGA_01165 and NCJNGA_01212 and NCJNGA_01213 and NCJNGA_01704 and NCJNGA_01705) or (NCJNGA_01212 and NCJNGA_01213 and NCJNGA_01704 and NCJNGA_01705 and NCJNGA_01926) or (NCJNGA_01212 and NCJNGA_01213 and NCJNGA_01704 and NCJNGA_01705 and NCJNGA_03230)
   MetaNetX MNXR103190

147. L-proline transport via ABC system (periplasm)
   ATP [cytosol] + H2O [cytosol] + L-Proline [periplasm] → ADP [cytosol] + H+ [cytosol] + Phosphate [cytosol] + L-Proline [cytosol]
   Genes: NCJNGA_01382 or (NCJNGA_00742 and NCJNGA_01546) or (NCJNGA_01360 and NCJNGA_04176)
   Rhea 29815, 29816; MetaNetX MNXR103210

148. L-proline reversible transport via proton symport (periplasm)
   H+ [periplasm] + L-Proline [periplasm] → H+ [cytosol] + L-Proline [cytosol]
   Genes: NCJNGA_02837
   Rhea 28963, 28964; MetaNetX MNXR103211

149. Putrescine transport via ABC system (periplasm), EC 3.6.3.31
   ATP [cytosol] + H2O [cytosol] + Putrescine [periplasm] → ADP [cytosol] + H+ [cytosol] + Phosphate [cytosol] + Putrescine [cytosol]
   Genes: NCJNGA_00834 or NCJNGA_00835 or NCJNGA_00995 or (NCJNGA_00836 and NCJNGA_00995) or (NCJNGA_00837 and NCJNGA_00995)
   Rhea 29995, 29996; MetaNetX MNXR103338

150. Pyruvate reversible transport via proton symport (periplasm)
   H+ [periplasm] + Pyruvate [periplasm] → H+ [cytosol] + Pyruvate [cytosol]
   Genes: NCJNGA_02295
   MetaNetX MNXR103385

151. Pyruvate transport via sodium symport
   Sodium [periplasm] + Pyruvate [periplasm] → Sodium [cytosol] + Pyruvate [cytosol]
   Genes: NCJNGA_02295
   MetaNetX MNXR103387

152. P methyltoluene passive diffusion
   P-methyltoluene [periplasm] → P-methyltoluene [cytosol]
   MetaNetX MNXR103388

153. Quinate transport (periplasm)
   Quinate [periplasm] ⇌ Quinate [cytosol]
   Rhea 35195, 35196; MetaNetX MNXR103397

154. Quinateproton symport transport
   H+ [periplasm] + Quinate [periplasm] → H+ [cytosol] + Quinate [cytosol]
   Genes: NCJNGA_02837
   MetaNetX MNXR103399

155. D-ribose transport via ABC system (periplasm), EC 3.6.3.17
   ATP [cytosol] + H2O [cytosol] + D-Ribose [periplasm] → ADP [cytosol] + H+ [cytosol] + Phosphate [cytosol] + D-Ribose [cytosol]
   Genes: NCJNGA_00266 or NCJNGA_01119 or NCJNGA_03742 or NCJNGA_04570 or (NCJNGA_02071 and NCJNGA_04569) or (NCJNGA_02071 and NCJNGA_04570) or (NCJNGA_02543 and NCJNGA_04570) or (NCJNGA_03016 and NCJNGA_04570) or (NCJNGA_02071 and NCJNGA_04569 and NCJNGA_04570)
   Rhea 29903, 29904; MetaNetX MNXR104034

156. Salmochelin S4 transport via ABC system periplasm
   ATP [cytosol] + H2O [cytosol] + Salmochelin-S4 [cytosol] → ADP [cytosol] + H+ [cytosol] + Phosphate [cytosol] + Salmochelin-S4 [periplasm]
   Genes: NCJNGA_03208 or NCJNGA_03209
   MetaNetX MNXR104260

157. L-serine export via facilitated transport
   L-Serine [cytosol] → L-Serine [periplasm]
   Genes: NCJNGA_01203

158. Sulfite transport via ABC system (periplasm)
   ATP [cytosol] + H2O [cytosol] + Sulfite [periplasm] → ADP [cytosol] + H+ [cytosol] + Phosphate [cytosol] + Sulfite [cytosol]
   Genes: (NCJNGA_00489 and NCJNGA_04281) or (NCJNGA_00489 and NCJNGA_00491 and NCJNGA_04281) or (NCJNGA_00488 and NCJNGA_00489 and NCJNGA_00490 and NCJNGA_00525)
   MetaNetX MNXR104458

159. Spermidine transport via ABC system (periplasm), EC 3.6.3.31
   ATP [cytosol] + H2O [cytosol] + Spermidine [periplasm] → ADP [cytosol] + H+ [cytosol] + Phosphate [cytosol] + Spermidine [cytosol]
   Genes: NCJNGA_00834 or NCJNGA_00835 or (NCJNGA_00837 and NCJNGA_00995)
   Rhea 29999, 30000; MetaNetX MNXR104494

160. Sulfoacetate transport via ABC system (periplasm)
   ATP [cytosol] + H2O [cytosol] + Sulfoacetate [periplasm] → ADP [cytosol] + H+ [cytosol] + Phosphate [cytosol] + Sulfoacetate [cytosol]
   Genes: NCJNGA_00495 or NCJNGA_00830 or (NCJNGA_00495 and NCJNGA_00519) or (NCJNGA_01327 and NCJNGA_02803) or (NCJNGA_00495 and NCJNGA_00519 and NCJNGA_00520) or (NCJNGA_00519 and NCJNGA_00520 and NCJNGA_00523) or (NCJNGA_00519 and NCJNGA_00520 and NCJNGA_00612) or (NCJNGA_02797 and NCJNGA_02798 and NCJNGA_02799)
   MetaNetX MNXR104645

161. Taurine transport via ABC system (periplasm), EC 3.6.3.36
   ATP [cytosol] + H2O [cytosol] + Taurine [periplasm] → ADP [cytosol] + H+ [cytosol] + Phosphate [cytosol] + Taurine [cytosol]
   Genes: NCJNGA_00830 or (NCJNGA_01324 and NCJNGA_02798) or (NCJNGA_01327 and NCJNGA_02803) or (NCJNGA_02798 and NCJNGA_02799) or (NCJNGA_00519 and NCJNGA_00520 and NCJNGA_00523) or (NCJNGA_01324 and NCJNGA_02798 and NCJNGA_02799) or (NCJNGA_02797 and NCJNGA_02798 and NCJNGA_02799)
   Rhea 14613, 14614; MetaNetX MNXR104732

162. Thymine transport out via proton antiport  periplasm
   H+ [periplasm] + Thymine [periplasm] → H+ [cytosol] + Thymine [cytosol]
   Genes: NCJNGA_02822

163. Trinitrotoluene transport via diffusion  periplasm to cytosol  irreversible
   2 4 6 Trinitrotoluene [periplasm] → 2 4 6 Trinitrotoluene [cytosol]

164. Toluene transport in via proton symport
   H+ [periplasm] + Toluene [periplasm] → H+ [cytosol] + Toluene [cytosol]
   MetaNetX MNXR104916

165. Tetracycline transport
   H+ [periplasm] + Tetracycline [periplasm] → H+ [cytosol] + Tetracycline [cytosol]

166. Urea transport via facilitate diffusion (periplasm)
   Urea [periplasm] ⇌ Urea [cytosol]
   Rhea 32799, 32800; MetaNetX MNXR105156

167. Uridine transport in via proton symport (periplasm)
   H+ [periplasm] + Uridine [periplasm] → H+ [cytosol] + Uridine [cytosol]
   Rhea 29951, 29952; MetaNetX MNXR105166

168. L-valine transport via ABC system (periplasm)
   ATP [cytosol] + H2O [cytosol] + L-Valine [periplasm] → ADP [cytosol] + H+ [cytosol] + Phosphate [cytosol] + L-Valine [cytosol]
   Genes: (NCJNGA_01360 and NCJNGA_04176) or (NCJNGA_01543 and NCJNGA_02733 and NCJNGA_03677) or (NCJNGA_01543 and NCJNGA_02733 and NCJNGA_03677 and NCJNGA_03679) or (NCJNGA_01543 and NCJNGA_02951 and NCJNGA_03677 and NCJNGA_03679 and NCJNGA_04211) or (NCJNGA_01545 and NCJNGA_02448 and NCJNGA_03676 and NCJNGA_03677 and NCJNGA_04212) or (NCJNGA_02951 and NCJNGA_03676 and NCJNGA_03677 and NCJNGA_03678 and NCJNGA_03679) or (NCJNGA_02951 and NCJNGA_03676 and NCJNGA_03677 and NCJNGA_03679 and NCJNGA_04211) or (NCJNGA_02951 and NCJNGA_03676 and NCJNGA_03678 and NCJNGA_03679 and NCJNGA_04719)
   Rhea 29803, 29804; MetaNetX MNXR105187

169. Vanillateproton symport transport
   H+ [periplasm] + Vanillate [periplasm] → H+ [cytosol] + Vanillate [cytosol]
   Genes: NCJNGA_04560
   MetaNetX MNXR105192

170. Zinc transport out via antiport (periplasm)
   H+ [periplasm] + Potassium [periplasm] + Zinc [cytosol] → H+ [cytosol] + Potassium [cytosol] + Zinc [periplasm]
   Genes: NCJNGA_00936 or (NCJNGA_00935 and NCJNGA_03110)
   MetaNetX MNXR105279

171. Autoinducer-2 ABC transporter
   ATP [cytosol] + H2O [cytosol] + (2R,4S)-2-methyl-2,3,3,4-tetrahydroxytetrahydrofuran [periplasm] → ADP [cytosol] + H+ [cytosol] + (2R,4S)-2-methyl-2,3,3,4-tetrahydroxytetrahydrofuran [cytosol] + Phosphate [cytosol]
   Genes: NCJNGA_03742 and NCJNGA_04568

172. Quorum signal AI-2 exporter
   (2R,4S)-2-methyl-2,3,3,4-tetrahydroxytetrahydrofuran [cytosol] → (2R,4S)-2-methyl-2,3,3,4-tetrahydroxytetrahydrofuran [periplasm]

173. L-arabinose transport via ABC system (periplasm), EC 3.6.3.17
   L-Arabinose [periplasm] + ATP [cytosol] + H2O [cytosol] → ADP [cytosol] + L-Arabinose [cytosol] + H+ [cytosol] + Phosphate [cytosol]
   Genes: NCJNGA_03148 or NCJNGA_04570
   MetaNetX MNXR95935

174. L-arabinose transport via proton antiport (periplasm)
   L-Arabinose [cytosol] + H+ [periplasm] → L-Arabinose [periplasm] + H+ [cytosol]
   Genes: NCJNGA_00512 or NCJNGA_02145
   MetaNetX MNXR95937

175. Arginine/agmatine antiport (periplasm)
   Agmatine [cytosol] + L-Arginine [periplasm] ⇌ Agmatine [periplasm] + L-Arginine [cytosol]
   Rhea 29651, 29652; MetaNetX MNXR95938

176. Arginine/ornithine antiporter (periplasm)
   L-Arginine [periplasm] + Ornithine [cytosol] ⇌ L-Arginine [cytosol] + Ornithine [periplasm]
   Rhea 34991, 34992; MetaNetX MNXR95946

177. L-arginine transport out via proton antiport (cytoplasm to periplasm)
   L-Arginine [cytosol] + H+ [periplasm] → L-Arginine [periplasm] + H+ [cytosol]
   Genes: NCJNGA_00790
   MetaNetX MNXR95954

178. L-arginine transport via ABC system (periplasm), EC 3.6.3.21
   L-Arginine [periplasm] + ATP [cytosol] + H2O [cytosol] → ADP [cytosol] + L-Arginine [cytosol] + H+ [cytosol] + Phosphate [cytosol]
   Genes: NCJNGA_01937 or NCJNGA_02911 or (NCJNGA_00841 and NCJNGA_02911) or (NCJNGA_01360 and NCJNGA_04176) or (NCJNGA_01937 and NCJNGA_01939 and NCJNGA_01940 and NCJNGA_01941)
   Rhea 29879, 29880; MetaNetX MNXR95952

179. Ornithine transport via ABC system (periplasm), EC 3.6.3.21
   ATP [cytosol] + H2O [cytosol] + Ornithine [periplasm] → ADP [cytosol] + H+ [cytosol] + Ornithine [cytosol] + Phosphate [cytosol]
   Genes: NCJNGA_01937 or NCJNGA_02911 or (NCJNGA_02910 and NCJNGA_02911) or (NCJNGA_01937 and NCJNGA_01939 and NCJNGA_01940 and NCJNGA_01941)
   Rhea 29883, 29884; MetaNetX MNXR102222

180. Arsenate reversible transport via symport (periplasm)
   Arsenate [periplasm] + H+ [periplasm] → Arsenate [cytosol] + H+ [cytosol]
   Genes: NCJNGA_03959
   MetaNetX MNXR96074

181. Arsenate transporter via sodium antiport (periplasm)
   Arsenate [cytosol] + Sodium [periplasm] → Arsenate [periplasm] + Sodium [cytosol]
   Genes: NCJNGA_03239
   MetaNetX MNXR96075

182. Choline transport via ABC system (periplasm)
   ATP [cytosol] + Choline [periplasm] + H2O [cytosol] → ADP [cytosol] + Choline [cytosol] + H+ [cytosol] + Phosphate [cytosol]
   Genes: NCJNGA_01382
   Rhea 38715, 38716; MetaNetX MNXR96691

183. Choline transport via proton antiport (periplasm)
   Choline [cytosol] + H+ [periplasm] → Choline [periplasm] + H+ [cytosol]
   Genes: NCJNGA_05147

184. Citrate transport out via proton antiport (periplasm)
   Citrate [cytosol] + H+ [periplasm] → Citrate [periplasm] + H+ [cytosol]
   MetaNetX MNXR96747

185. Citrate transport via sodium symport  periplasm
   Citrate [periplasm] + Sodium [periplasm] → Citrate [cytosol] + Sodium [cytosol]
   Genes: NCJNGA_04336 and NCJNGA_04337 and NCJNGA_04338

186. Citrate transport periplasm
   Citrate [periplasm] → Citrate [cytosol]
   Genes: NCJNGA_04336 and NCJNGA_04337 and NCJNGA_04338
   Rhea 33183, 33184; MetaNetX MNXR96756

187. Chromate transport via ABC system (periplasm)
   ATP [cytosol] + Chromate [periplasm] + H2O [cytosol] → ADP [cytosol] + Chromate [cytosol] + H+ [cytosol] + Phosphate [cytosol]
   Genes: (NCJNGA_00489 and NCJNGA_04281) or (NCJNGA_00489 and NCJNGA_00491 and NCJNGA_04281) or (NCJNGA_00488 and NCJNGA_00489 and NCJNGA_00490 and NCJNGA_00525)
   MetaNetX MNXR96912

188. Chromate transport out via proton antiport (cytoplasm to periplasm)
   Chromate [cytosol] + H+ [periplasm] → Chromate [periplasm] + H+ [cytosol]
   Genes: NCJNGA_01584 or NCJNGA_03033
   MetaNetX MNXR96913

189. L-cysteine uptake via ABC system (periplasm), EC 3.6.3.21
   ATP [cytosol] + L-Cysteine [periplasm] + H2O [cytosol] → ADP [cytosol] + L-Cysteine [cytosol] + H+ [cytosol] + Phosphate [cytosol]
   Genes: NCJNGA_01335 and NCJNGA_01336 and NCJNGA_02911
   Rhea 29783, 29784; MetaNetX MNXR97025

190. L-cysteine export via facilitated transport
   L-Cysteine [cytosol] → L-Cysteine [periplasm]
   Genes: NCJNGA_01203 or NCJNGA_02830
   Rhea 29655, 29656; MetaNetX MNXR97029

191. D-arabinose transport via ABC system (periplasm)
   D Arabinose [periplasm] + ATP [cytosol] + H2O [cytosol] → ADP [cytosol] + D Arabinose [cytosol] + H+ [cytosol] + Phosphate [cytosol]
   Genes: NCJNGA_03148
   MetaNetX MNXR95934

192. D-arabinose transport via proton antiport (periplasm)
   D Arabinose [cytosol] + H+ [periplasm] → D Arabinose [periplasm] + H+ [cytosol]
   Genes: NCJNGA_02145
   MetaNetX MNXR97149

193. Iron (II) transport via ABC system (GTP) (periplasm)
   Fe2+ [periplasm] + GTP [cytosol] + H2O [cytosol] → Fe2+ [cytosol] + GDP [cytosol] + H+ [cytosol] + Phosphate [cytosol]
   Genes: NCJNGA_01856 or NCJNGA_01964
   MetaNetX MNXR99502

194. Iron(II) transport out via antiport (periplasm)
   Fe2+ [cytosol] + H+ [periplasm] + Potassium [periplasm] → Fe2+ [periplasm] + H+ [cytosol] + Potassium [cytosol]
   Genes: NCJNGA_00936 or (NCJNGA_00935 and NCJNGA_03110)
   MetaNetX MNXR99507

195. Glycine betaine transport via ABC system (periplasm)
   ATP [cytosol] + Glycine betaine [periplasm] + H2O [cytosol] → ADP [cytosol] + Glycine betaine [cytosol] + H+ [cytosol] + Phosphate [cytosol]
   Genes: NCJNGA_01382
   Rhea 32783, 32784; MetaNetX MNXR100314

196. Glycine betaine transport via proton antiport (periplasm)
   Glycine betaine [cytosol] + H+ [periplasm] → Glycine betaine [periplasm] + H+ [cytosol]
   Genes: NCJNGA_05147

197. Glycine betaine transport via proton symport (periplasm)
   Glycine betaine [periplasm] + H+ [periplasm] → Glycine betaine [cytosol] + H+ [cytosol]
   Genes: NCJNGA_02837
   MetaNetX MNXR100315

198. Guanosine transport in via proton symport (periplasm)
   Guanosine [periplasm] + H+ [periplasm] → Guanosine [cytosol] + H+ [cytosol]
   MetaNetX MNXR100434

199. Guanosine transport out via proton antiport (periplasm)
   Guanosine [cytosol] + H+ [periplasm] → Guanosine [periplasm] + H+ [cytosol]
   Genes: NCJNGA_04319

200. Glutathione export via ABC system (cytoplasm to periplasm)
   ATP [cytosol] + Reduced glutathione [cytosol] + H2O [cytosol] → ADP [cytosol] + Reduced glutathione [periplasm] + H+ [cytosol] + Phosphate [cytosol]
   Genes: NCJNGA_04768
   Rhea 29787, 29788; MetaNetX MNXR100447

201. Reduced glutathione via ABC system (periplasm)
   ATP [cytosol] + Reduced glutathione [periplasm] + H2O [cytosol] → ADP [cytosol] + Reduced glutathione [cytosol] + H+ [cytosol] + Phosphate [cytosol]
   Genes: NCJNGA_01595 and NCJNGA_01596 and NCJNGA_01597 and NCJNGA_01598
   Rhea 29787, 29788; MetaNetX MNXR100448

202. L-leucine transport via ABC system (periplasm)
   ATP [cytosol] + H2O [cytosol] + L-Leucine [periplasm] → ADP [cytosol] + H+ [cytosol] + L-Leucine [cytosol] + Phosphate [cytosol]
   Genes: (NCJNGA_00742 and NCJNGA_01546) or (NCJNGA_01360 and NCJNGA_04176) or (NCJNGA_01543 and NCJNGA_02733 and NCJNGA_03677) or (NCJNGA_01543 and NCJNGA_02733 and NCJNGA_02951 and NCJNGA_03677) or (NCJNGA_01543 and NCJNGA_02733 and NCJNGA_03677 and NCJNGA_03679) or (NCJNGA_01543 and NCJNGA_03677 and NCJNGA_03679 and NCJNGA_04211) or (NCJNGA_01543 and NCJNGA_02733 and NCJNGA_02951 and NCJNGA_03677 and NCJNGA_03679) or (NCJNGA_01543 and NCJNGA_02951 and NCJNGA_03677 and NCJNGA_03679 and NCJNGA_04211) or (NCJNGA_01545 and NCJNGA_02448 and NCJNGA_03676 and NCJNGA_03677 and NCJNGA_04212) or (NCJNGA_02951 and NCJNGA_03676 and NCJNGA_03677 and NCJNGA_03678 and NCJNGA_03679) or (NCJNGA_02951 and NCJNGA_03676 and NCJNGA_03677 and NCJNGA_03679 and NCJNGA_04211) or (NCJNGA_02951 and NCJNGA_03676 and NCJNGA_03678 and NCJNGA_03679 and NCJNGA_04719)
   Rhea 29807, 29808; MetaNetX MNXR101054

203. L-leucine transport out via proton antiport (periplasm)
   H+ [periplasm] + L-Leucine [cytosol] → H+ [cytosol] + L-Leucine [periplasm]
   Genes: NCJNGA_04759

204. L-lysine transport via ABC system (periplasm), EC 3.6.3.21
   ATP [cytosol] + H2O [cytosol] + L-Lysine [periplasm] → ADP [cytosol] + H+ [cytosol] + L-Lysine [cytosol] + Phosphate [cytosol]
   Genes: NCJNGA_01359 or NCJNGA_01937 or NCJNGA_02911 or (NCJNGA_00841 and NCJNGA_02911) or (NCJNGA_02910 and NCJNGA_02911) or (NCJNGA_01937 and NCJNGA_01939 and NCJNGA_01940 and NCJNGA_01941)
   Rhea 29887, 29888; MetaNetX MNXR101265

205. L-lysine transport out via proton antiport (cytoplasm to periplasm)
   H+ [periplasm] + L-Lysine [cytosol] → H+ [cytosol] + L-Lysine [periplasm]
   Genes: NCJNGA_00456 or NCJNGA_00790
   MetaNetX MNXR101267

206. Melibiose transport in via symport (periplasm)
   H+ [periplasm] + Melibiose [periplasm] → H+ [cytosol] + Melibiose [cytosol]
   MetaNetX MNXR138587

207. Melibiose transport in via antiport (periplasm)
   H+ [periplasm] + Melibiose [cytosol] → H+ [cytosol] + Melibiose [periplasm]
   Genes: NCJNGA_00512 or NCJNGA_02145
   MetaNetX MNXR138588

208. L-methionine transport via ABC system (periplasm)
   ATP [cytosol] + H2O [cytosol] + L-Methionine [periplasm] → ADP [cytosol] + H+ [cytosol] + L-Methionine [cytosol] + Phosphate [cytosol]
   Genes: NCJNGA_00499 or NCJNGA_03084 or (NCJNGA_00492 and NCJNGA_00499) or (NCJNGA_01360 and NCJNGA_04176) or (NCJNGA_00199 and NCJNGA_00200 and NCJNGA_00201)
   Rhea 29779, 29780; MetaNetX MNXR101489

209. L-methionine tranport out via proton antiport (periplasm)
   H+ [periplasm] + L-Methionine [cytosol] → H+ [cytosol] + L-Methionine [periplasm]
   Genes: NCJNGA_04759

210. Protoheme transport via ABC system  periplasm to cytosol
   ATP [cytosol] + H2O [cytosol] + Protoheme [periplasm] → ADP [cytosol] + H+ [cytosol] + Protoheme [cytosol] + Phosphate [cytosol]
   Genes: NCJNGA_01099 and NCJNGA_04874 and NCJNGA_04875

211. Protoheme transport via ABC system (periplasm), EC 3.6.3.41
   ATP [cytosol] + H2O [cytosol] + Protoheme [cytosol] → ADP [cytosol] + H+ [cytosol] + Protoheme [periplasm] + Phosphate [cytosol]
   Genes: NCJNGA_04950 or (NCJNGA_04950 and NCJNGA_04952) or (NCJNGA_00247 and NCJNGA_04950 and NCJNGA_04952) or (NCJNGA_02730 and NCJNGA_04950 and NCJNGA_04952) or (NCJNGA_04948 and NCJNGA_04949 and NCJNGA_04950)
   Rhea 19261, 19262; MetaNetX MNXR102624

212. L-threonine transport via ABC system (periplasm)
   ATP [cytosol] + H2O [cytosol] + L-Threonine [periplasm] → ADP [cytosol] + H+ [cytosol] + Phosphate [cytosol] + L-Threonine [cytosol]
   Genes: (NCJNGA_01543 and NCJNGA_02733 and NCJNGA_03677) or (NCJNGA_01543 and NCJNGA_02733 and NCJNGA_03677 and NCJNGA_03679) or (NCJNGA_01543 and NCJNGA_02951 and NCJNGA_03677 and NCJNGA_03679 and NCJNGA_04211) or (NCJNGA_02951 and NCJNGA_03676 and NCJNGA_03677 and NCJNGA_03678 and NCJNGA_03679) or (NCJNGA_02951 and NCJNGA_03676 and NCJNGA_03677 and NCJNGA_03679 and NCJNGA_04211)
   MetaNetX MNXR104849

213. L-threonine efflux transport via proton antiport (periplasm)
   H+ [periplasm] + L-Threonine [cytosol] → H+ [cytosol] + L-Threonine [periplasm]
   Genes: NCJNGA_03548
   Rhea 28995, 28996; MetaNetX MNXR104851

Subsystem: Transport, Inner Membrane